Lu2019 - Genome scale metabolic model for Saccharomyces cerevisiae - yeastGEM8.5.0 (BioModels BIOMD0000001063): genome-scale metabolic model of Saccharomyces cerevisiae
Publication: PMID 31395883
yeast-GEM: The consensus genome-scale metabolic model of Saccharomyces cerevisiae. Further curations of this model will be tracked in the GitHub repository:https://github.com/SysBioChalmers/yeast-GEM For you use yeast-GEM, please cite the yeast8 paper: Lu, H. et al. A consensus S. cerevisiae metabolic model Yeast8 and its ecosystem for comprehensively probing cellular metabolism. Nature Communications 10, 3586 (2019). https://doi.org/10.1038/s41467-019-11581-3. FROG analysis was performed with the yeastGEM_rich_medium.mat, which is with rich medium setup.

The model has 4058 reactions, 2742 metabolites and 1161 genes. Metabolites by compartment: cytoplasm 855, mitochondrion 337, extracellular 268, endoplasmic reticulum membrane 240, lipid particle 145, mitochondrial membrane 145, endoplasmic reticulum 136, peroxisome 135, cell envelope 121, vacuolar membrane 86, nucleus 80, Golgi membrane 79, Golgi 61, vacuole 54.
The model assigns no subsystems; reactions are grouped by the KEGG pathway of their KEGG reaction, so a group may be only a fragment of its pathway.

Subsystems (reactions, genes):
- Reactions with no subsystem: 1601, 355
- Transport reactions: 1441, 267
- Exchange and demand reactions: 260, 0
- Purine metabolism: 72, 58
- Pyrimidine metabolism: 52, 37
- Pyruvate metabolism: 38, 43
- Arginine and proline metabolism: 36, 30
- Aminoacyl-tRNA biosynthesis: 36, 37
- Cysteine and methionine metabolism: 31, 33
- Carbon fixation pathways in prokaryotes: 31, 22
- Glyoxylate and dicarboxylate metabolism: 27, 22
- Alanine, aspartate and glutamate metabolism: 26, 33
- Glycine, serine and threonine metabolism: 26, 24
- Glycolysis / Gluconeogenesis: 23, 30
- Glutathione metabolism: 23, 29
- Amino sugar and nucleotide sugar metabolism: 22, 26
- Valine, leucine and isoleucine biosynthesis: 21, 11
- One carbon pool by folate: 21, 19
- Phenylalanine, tyrosine and tryptophan biosynthesis: 20, 14
- Tryptophan metabolism: 20, 21
- N-Glycan biosynthesis: 20, 18
- Fatty acid degradation: 19, 7
- Methane metabolism: 18, 25
- Carbon fixation in photosynthetic organisms: 18, 18
- Citrate cycle (TCA cycle): 17, 20
- Nicotinate and nicotinamide metabolism: 17, 19
- Porphyrin and chlorophyll metabolism: 16, 16
- Riboflavin metabolism: 15, 14
- Fatty acid elongation: 15, 5
- Terpenoid backbone biosynthesis: 15, 14
- Butanoate metabolism: 14, 9
- Pantothenate and CoA biosynthesis: 14, 14
- Folate biosynthesis: 13, 9
- Ubiquinone and other terpenoid-quinone biosynthesis: 13, 17
- Propanoate metabolism: 13, 11
- Galactose metabolism: 13, 9
- Starch and sucrose metabolism: 12, 26
- Lysine biosynthesis: 12, 13
- Valine, leucine and isoleucine degradation: 12, 6
- Histidine metabolism: 11, 10
- Thiamine metabolism: 11, 8
- Various types of N-glycan biosynthesis: 11, 10
- Vitamin B6 metabolism: 10, 7
- Sulfur metabolism: 10, 17
- Steroid biosynthesis: 10, 11
- Glycerophospholipid metabolism: 10, 11
- Sphingolipid metabolism: 9, 17
- beta-Alanine metabolism: 9, 7
- Pentose and glucuronate interconversions: 9, 6
- Fructose and mannose metabolism: 9, 12
- Biosynthesis of unsaturated fatty acids: 9, 6
- Lysine degradation: 8, 9
- Pentose phosphate pathway: 8, 8
- Phenylalanine metabolism: 8, 11
- Inositol phosphate metabolism: 8, 5
- Tyrosine metabolism: 8, 4
- Fatty acid biosynthesis: 7, 8
- Glycerolipid metabolism: 7, 11
- Styrene degradation: 6, 3
- Glucosinolate biosynthesis: 6, 2
- Benzoate degradation: 5, 3
- Synthesis and degradation of ketone bodies: 5, 3
- Nitrogen metabolism: 5, 6
- Lipoic acid metabolism: 5, 3
- Biotin metabolism: 4, 3
- Taurine and hypotaurine metabolism: 4, 2
- Cyanoamino acid metabolism: 4, 7
- C5-Branched dibasic acid metabolism: 4, 3
- Chloroalkane and chloroalkene degradation: 4, 1
- Butirosin and neomycin biosynthesis: 3, 6
- D-Glutamine and D-glutamate metabolism: 3, 5
- Glycosylphosphatidylinositol(GPI)-anchor biosynthesis: 3, 8
- Novobiocin biosynthesis: 3, 3
- Isoquinoline alkaloid biosynthesis: 3, 3
- Ascorbate and aldarate metabolism: 3, 3
- Tetracycline biosynthesis: 2, 3
- Aflatoxin biosynthesis: 2, 3
- Atrazine degradation: 2, 3
- Streptomycin biosynthesis: 2, 7
- Arachidonic acid metabolism: 2, 1
- Tropane, piperidine and pyridine alkaloid biosynthesis: 2, 2
- Biosynthesis of type II polyketide products: 1, 1
- Sesquiterpenoid and triterpenoid biosynthesis: 1, 1
- Xylene degradation: 1, 6
- Toluene degradation: 1, 6
- Aminobenzoate degradation: 1, 1
- Limonene and pinene degradation: 1, 1
- Insect hormone biosynthesis: 1, 1
- Bisphenol degradation: 1, 0

Biomass reaction biomass pseudoreaction: 55.3 ATP + 55.3 H2O + lipid + protein + carbohydrate + RNA + DNA + cofactor + ion => 55.3 ADP + biomass + 55.3 H+ + 55.3 phosphate